Pathway: Metabolic pathways - Mycolicibacterium mageritense (part 5 of 9)
KEGG pathway mmat01100
Organism: Mycolicibacterium mageritense (Prokaryotes > Bacteria > Actinomycetota > Mycolicibacterium)
Projected from a reference pathway through KEGG orthologs, so not all of it need apply to this organism.

[F420 biosynthesis, archaea (module M00378, partly present)]
1. 5-Amino-6-(1-D-ribitylamino)uracil <=> 5-Amino-5-(4-hydroxybenzyl)-6-(D-ribitylimino)-5,6-dihydrouracil. 5-Amino-6-(1-D-ribitylamino)uracil + L-Tyrosine + S-Adenosyl-L-methionine <=> 5-Amino-5-(4-hydroxybenzyl)-6-(D-ribitylimino)-5,6-dihydrouracil + Iminoglycine + L-Methionine + 5'-Deoxyadenosine (R12161, EC 2.5.1.147). Catalysed by FO synthase: fbiC (MMAGJ_04430).
2. 5-Amino-5-(4-hydroxybenzyl)-6-(D-ribitylimino)-5,6-dihydrouracil <=> 7,8-Didemethyl-8-hydroxy-5-deazariboflavin. 5-Amino-5-(4-hydroxybenzyl)-6-(D-ribitylimino)-5,6-dihydrouracil + S-Adenosyl-L-methionine <=> 7,8-Didemethyl-8-hydroxy-5-deazariboflavin + Ammonia + L-Methionine + 5'-Deoxyadenosine (R12162, EC 4.3.1.32). Catalysed by FO synthase: fbiC.
3. New starting compound: (2S)-2-Phospholactate <=> (2S)-Lactyl-2-diphospho-5'-guanosine. (2S)-2-Phospholactate + GTP <=> (2S)-Lactyl-2-diphospho-5'-guanosine + Diphosphate (R09397, EC 2.7.7.68). Catalysed by 2-phospho-L-lactate/phosphoenolpyruvate guanylyltransferase: cofC (MMAGJ_53750).
4. (2S)-Lactyl-2-diphospho-5'-guanosine + 7,8-Didemethyl-8-hydroxy-5-deazariboflavin <=> Coenzyme F420-0. 7,8-Didemethyl-8-hydroxy-5-deazariboflavin + (2S)-Lactyl-2-diphospho-5'-guanosine <=> Coenzyme F420-0 + GMP (R09398, EC 2.7.8.28). Catalysed by LPPG:FO 2-phospho-L-lactate transferase: cofD (MMAGJ_47590).
5. Coenzyme F420-0 <=> Coenzyme F420-1. Coenzyme F420-0 + GTP + L-Glutamate <=> Coenzyme F420-1 + GDP + Orthophosphate (R09399, EC 6.3.2.31). Catalysed by dehydro coenzyme F420 reductase / coenzyme F420-0:L-glutamate ligase / coenzyme F420-1:gamma-L-glutamate ligase: fbiB (MMAGJ_47580).
6. Coenzyme F420-1 <=> Coenzyme F420. Coenzyme F420-1 + GTP + L-Glutamate <=> Coenzyme F420 + GDP + Orthophosphate (R09400, EC 6.3.2.34). Catalysed by dehydro coenzyme F420 reductase / coenzyme F420-0:L-glutamate ligase / coenzyme F420-1:gamma-L-glutamate ligase: fbiB.

[Thiamine biosynthesis, prokaryotes, AIR (+ DXP/glycine) => TMP/TPP (module M00895, partly present)]
1. Sulfur-carrier protein <=> Adenylyl-[sulfur-carrier protein]. Reaction R07459. No gene is listed for this step.
2. Adenylyl-[sulfur-carrier protein] <=> Thiocarboxy-[sulfur-carrier protein]. Reaction R07461. No gene is listed for this step.
3. New starting compound: Glycine <=> Iminoglycine. Glycine + Oxygen <=> Iminoglycine + Hydrogen peroxide (R07463, EC 1.4.3.19). Catalysed by glycine oxidase: thiO (MMAGJ_36150).
4. 1-Deoxy-D-xylulose 5-phosphate + Iminoglycine + Thiocarboxy-[sulfur-carrier protein] <=> 2-[(2R,5Z)-2-Carboxy-4-methylthiazol-5(2H)-ylidene]ethyl phosphate. 1-Deoxy-D-xylulose 5-phosphate + Iminoglycine + Thiocarboxy-[sulfur-carrier protein] <=> 2-[(2R,5Z)-2-Carboxy-4-methylthiazol-5(2H)-ylidene]ethyl phosphate + Sulfur-carrier protein + 2 H2O (R10247, EC 2.8.1.10). Catalysed by thiazole synthase: thiG (MMAGJ_36170).
5. 2-[(2R,5Z)-2-Carboxy-4-methylthiazol-5(2H)-ylidene]ethyl phosphate <=> 2-(2-Carboxy-4-methylthiazol-5-yl)ethyl phosphate. Reaction R09977. No gene is listed for this step.
6. New starting compound: Aminoimidazole ribotide <=> 4-Amino-2-methyl-5-(phosphooxymethyl)pyrimidine. Aminoimidazole ribotide + S-Adenosyl-L-methionine <=> 4-Amino-2-methyl-5-(phosphooxymethyl)pyrimidine + 5'-Deoxyadenosine + L-Methionine + Formate + CO (R03472, EC 4.1.99.17). Catalysed by phosphomethylpyrimidine synthase: thiC (MMAGJ_37180).
7. 4-Amino-2-methyl-5-(phosphooxymethyl)pyrimidine <=> 4-Amino-5-hydroxymethyl-2-methylpyrimidine diphosphate. ATP + 4-Amino-2-methyl-5-(phosphooxymethyl)pyrimidine <=> ADP + 4-Amino-5-hydroxymethyl-2-methylpyrimidine diphosphate (R04509, EC 2.7.4.7). Catalysed by hydroxymethylpyrimidine/phosphomethylpyrimidine kinase: thiD (MMAGJ_37170).
8. 4-Amino-5-hydroxymethyl-2-methylpyrimidine diphosphate + 2-(2-Carboxy-4-methylthiazol-5-yl)ethyl phosphate <=> Thiamin monophosphate. 4-Amino-5-hydroxymethyl-2-methylpyrimidine diphosphate + 2-(2-Carboxy-4-methylthiazol-5-yl)ethyl phosphate <=> Thiamin monophosphate + Diphosphate + CO2 (R10712, EC 2.5.1.3). Catalysed by thiamine-phosphate pyrophosphorylase: thiE (MMAGJ_36140).
9. Thiamin monophosphate <=> Thiamin diphosphate. ATP + Thiamin monophosphate <=> ADP + Thiamin diphosphate (R00617, EC 2.7.4.16). Catalysed by thiamine-monophosphate kinase: thiL (MMAGJ_53810).

[Tryptophan biosynthesis, chorismate => tryptophan (module M00023, partly present)]
1. Chorismate <=> Anthranilate. Chorismate + Ammonia <=> Anthranilate + Pyruvate + H2O (R00985, EC 4.1.3.27). Catalysed by anthranilate synthase component I: trpE (MMAGJ_62490). Alternatively: Chorismate + L-Glutamine <=> Anthranilate + Pyruvate + L-Glutamate (R00986, EC 4.1.3.27). Catalysed by anthranilate synthase component I: trpE.
2. Anthranilate <=> N-(5-Phospho-D-ribosyl)anthranilate. Reaction R01073. No gene is listed for this step.
3. N-(5-Phospho-D-ribosyl)anthranilate <=> 1-(2-Carboxyphenylamino)-1-deoxy-D-ribulose 5-phosphate (R03509, EC 5.3.1.24). Catalysed by phosphoribosyl isomerase A: priA_2.
4. 1-(2-Carboxyphenylamino)-1-deoxy-D-ribulose 5-phosphate <=> Indoleglycerol phosphate. 1-(2-Carboxyphenylamino)-1-deoxy-D-ribulose 5-phosphate <=> Indoleglycerol phosphate + CO2 + H2O (R03508, EC 4.1.1.48). Catalysed by indole-3-glycerol phosphate synthase: trpC (MMAGJ_62510).
5. Indoleglycerol phosphate <=> L-Tryptophan. L-Serine + Indoleglycerol phosphate <=> L-Tryptophan + D-Glyceraldehyde 3-phosphate + H2O (R02722, EC 4.2.1.20). Catalysed by tryptophan synthase alpha chain: trpA (MMAGJ_62530); tryptophan synthase beta chain: trpB (MMAGJ_62520); tryptophan synthase beta chain: MMAGJ_63610.

[Glyoxylate cycle (module M00012, partly present)]
1. Acetyl-CoA + Oxaloacetate <=> Citrate. Reaction R00351 (gltA, MMAGJ_11160, gltA1), as in step 1 of module M00009.
2. Citrate <=> cis-Aconitate. Reaction R01325 (MMAGJ_15350, acnA), as in step 2 of module M00009.
3. cis-Aconitate <=> Isocitrate. Reaction R01900 (MMAGJ_15350, acnA), as in step 2 of module M00009.
4. Isocitrate <=> Glyoxylate. Isocitrate <=> Succinate + Glyoxylate (R00479, EC 4.1.3.1). Catalysed by isocitrate/methylisocitrate lyase: aceA_1, aceA_2.
5. Acetyl-CoA + Glyoxylate <=> (S)-Malate. (S)-Malate + CoA <=> Acetyl-CoA + H2O + Glyoxylate (R00472, EC 2.3.3.9). Catalysed by malate synthase: glcB (MMAGJ_66700).
6. (S)-Malate <=> Oxaloacetate. Reaction R00342. No gene is listed for this step.

[Trehalose biosynthesis, D-glucose-1P => trehalose (module M00565, partly present)]
1. D-Glucose 1-phosphate <=> ADP-glucose. Reaction R00948 (glgC), as in step 3 of module M00854.
2. ADP-glucose <=> Amylose. Reaction R02421. No gene is listed for this step.
3. Amylose <=> Starch. Reaction R02110 (glgB, MMAGJ_53170), as in step 5 of module M00854.
4. Starch <=> Maltodextrin. Starch + n H2O <=> (n+1) Maltodextrin (R11261, EC 3.2.1.68). Catalysed by isoamylase: glgX_1 (MMAGJ_27390), glgX_2 (MMAGJ_62130).
5. Maltodextrin <=> 1-alpha-D-[(1->4)-alpha-D-Glucosyl](n-1)-alpha-D-glucopyranoside (R01824, EC 5.4.99.15). Catalysed by (1->4)-alpha-D-glucan 1-alpha-D-glucosylmutase: treY (MMAGJ_62120).
6. 1-alpha-D-[(1->4)-alpha-D-Glucosyl](n-1)-alpha-D-glucopyranoside <=> alpha,alpha-Trehalose. 1-alpha-D-[(1->4)-alpha-D-Glucosyl](n-1)-alpha-D-glucopyranoside + H2O <=> alpha,alpha-Trehalose + Maltodextrin (R11256, EC 3.2.1.141). Catalysed by maltooligosyltrehalose trehalohydrolase: treZ (MMAGJ_62110).

[Betaine degradation, bacteria, betaine => pyruvate (module M00975, partly present)]
1. Betaine <=> N,N-Dimethylglycine. Reaction R13016. No gene is listed for this step.
2. N,N-Dimethylglycine <=> Sarcosine. N,N-Dimethylglycine + Tetrahydrofolate + Oxygen <=> Sarcosine + 5,10-Methylenetetrahydrofolate + Hydrogen peroxide (R01564, EC 1.5.3.10). Catalysed by dimethylglycine oxidase: MMAGJ_50970.
3. Sarcosine <=> Glycine. Sarcosine + H2O + Oxygen <=> Glycine + Formaldehyde + Hydrogen peroxide (R00610, EC 1.5.3.1). Catalysed by sarcosine oxidase, subunit alpha: MMAGJ_50900; sarcosine oxidase, subunit beta: soxB (MMAGJ_50920); sarcosine oxidase, subunit delta: soxD (MMAGJ_50910); sarcosine oxidase, subunit gamma: soxG (MMAGJ_50890). Alternatively: Sarcosine + Tetrahydrofolate + Oxygen <=> Glycine + 5,10-Methylenetetrahydrofolate + Hydrogen peroxide (R12967, EC 1.5.3.24). Catalysed by sarcosine oxidase, subunit alpha: MMAGJ_50900; sarcosine oxidase, subunit beta: soxB; sarcosine oxidase, subunit delta: soxD; sarcosine oxidase, subunit gamma: soxG.
4. Glycine <=> L-Serine. 5,10-Methylenetetrahydrofolate + Glycine + H2O <=> Tetrahydrofolate + L-Serine (R00945, EC 2.1.2.1). Catalysed by glycine hydroxymethyltransferase: glyA1 (MMAGJ_05870), glyA_1 (MMAGJ_05880), glyA2 (MMAGJ_13810), glyA_2 (MMAGJ_50930).
5. L-Serine <=> Pyruvate. L-Serine <=> Pyruvate + Ammonia (R00220, EC 4.3.1.17, 4.3.1.19). Catalysed by L-serine dehydratase: sdaA_1 (MMAGJ_13800), sdaA_2 (MMAGJ_50820); threonine dehydratase: ilvA (MMAGJ_62100), MMAGJ_65630.

[Pyrimidine degradation, uracil => beta-alanine, thymine => 3-aminoisobutanoate (module M00046, partly present)]
1. Uracil <=> 5,6-Dihydrouracil. Reaction R00978 or R00977. No gene is listed for this step.
2. 5,6-Dihydrouracil <=> 3-Ureidopropionate. 5,6-Dihydrouracil + H2O <=> 3-Ureidopropionate (R02269, EC 3.5.2.2). Catalysed by dihydropyrimidinase: MMAGJ_13470.
3. 3-Ureidopropionate <=> beta-Alanine. 3-Ureidopropionate + H2O <=> beta-Alanine + CO2 + Ammonia (R00905, EC 3.5.1.6). Catalysed by beta-ureidopropionase / N-carbamoyl-L-amino-acid hydrolase: MMAGJ_17860, MMAGJ_34110, MMAGJ_37000.
4. New starting compound: Thymine <=> (R)-5,6-Dihydrothymine. Reaction R01415 or R11026. No gene is listed for this step.
5. (R)-5,6-Dihydrothymine <=> (R)-3-Ureidoisobutyrate. (R)-5,6-Dihydrothymine + H2O <=> (R)-3-Ureidoisobutyrate (R03055, EC 3.5.2.2). Catalysed by dihydropyrimidinase: MMAGJ_13470.
6. (R)-3-Ureidoisobutyrate <=> (R)-3-Amino-2-methylpropanoate. (R)-3-Ureidoisobutyrate + H2O <=> (R)-3-Amino-2-methylpropanoate + CO2 + Ammonia (R04666, EC 3.5.1.6). Catalysed by beta-ureidopropionase / N-carbamoyl-L-amino-acid hydrolase: MMAGJ_17860, MMAGJ_34110, MMAGJ_37000.

[Tyrosine degradation, tyrosine => homogentisate (module M00044, partly present)]
1. L-Tyrosine <=> 3-(4-Hydroxyphenyl)pyruvate. L-Tyrosine + 2-Oxoglutarate <=> 3-(4-Hydroxyphenyl)pyruvate + L-Glutamate (R00734, EC 2.6.1.9). Catalysed by histidinol-phosphate aminotransferase: pat, MMAGJ_43640, hisC, MMAGJ_69160, MMAGJ_72820.
2. 3-(4-Hydroxyphenyl)pyruvate <=> Homogentisate. 3-(4-Hydroxyphenyl)pyruvate + Oxygen <=> Homogentisate + CO2 (R02521, EC 1.13.11.27). Catalysed by 4-hydroxyphenylpyruvate dioxygenase: MMAGJ_16080.
3. Homogentisate <=> 4-Maleylacetoacetate. Homogentisate + Oxygen <=> 4-Maleylacetoacetate (R02519, EC 1.13.11.5). Catalysed by homogentisate 1,2-dioxygenase: hmgA_1 (MMAGJ_16070), hmgA_2 (MMAGJ_50100).
4. 4-Maleylacetoacetate <=> 4-Fumarylacetoacetate. Reaction R03181. No gene is listed for this step.
5. 4-Fumarylacetoacetate <=> Acetoacetate + Fumarate. Acetoacetate + Fumarate <=> 4-Fumarylacetoacetate + H2O (R01364, EC 3.7.1.2). Catalysed by fumarylacetoacetase: fahA (MMAGJ_16060).

[Galactofuranan biosynthesis, decaprenyl phosphate + UDP-GlcNAc (+ dTDP-Rha/UDP-Galf) => GL-5 (module M00888, partly present)]
1. Decaprenol phosphate + UDP-N-acetyl-D-glucosamine <=> GlcNAc-pyrophosphoryldecaprenol. UDP-N-acetyl-D-glucosamine + Decaprenol phosphate <=> UMP + GlcNAc-pyrophosphoryldecaprenol (R12075, EC 2.7.8.35). Catalysed by UDP-GlcNAc:undecaprenyl-phosphate/decaprenyl-phosphate GlcNAc-1-phosphate transferase: wecA (MMAGJ_02080).
2. GlcNAc-pyrophosphoryldecaprenol + dTDP-L-rhamnose <=> Rhamnosyl-N-acetyl-glucosaminyl-decaprenyl diphosphate. Reaction R12077. No gene is listed for this step.
3. Rhamnosyl-N-acetyl-glucosaminyl-decaprenyl diphosphate + UDP-alpha-D-galactofuranose <=> Glycolipid 3. UDP-alpha-D-galactofuranose + Rhamnosyl-N-acetyl-glucosaminyl-decaprenyl diphosphate <=> UDP + Glycolipid 3 (R12078, EC 2.4.1.287). Catalysed by rhamnopyranosyl-N-acetylglucosaminyl-diphospho-decaprenol beta-1,3/1,4-galactofuranosyltransferase: glfT1 (MMAGJ_28750).
4. Glycolipid 3 <=> Glycolipid 4. UDP-alpha-D-galactofuranose + Glycolipid 3 <=> UDP + Glycolipid 4 (R12079, EC 2.4.1.287). Catalysed by rhamnopyranosyl-N-acetylglucosaminyl-diphospho-decaprenol beta-1,3/1,4-galactofuranosyltransferase: glfT1.
5. Glycolipid 4 <=> Glycolipid 5. UDP-alpha-D-galactofuranose + Glycolipid 4 <=> UDP + Glycolipid 5 (R12080, EC 2.4.1.288). Catalysed by galactofuranosylgalactofuranosylrhamnosyl-N-acetylglucosaminyl-diphospho-decaprenol beta-1,5/1,6-galactofuranosyltransferase: glfT2 (MMAGJ_28280).

[C10-C20 isoprenoid biosynthesis, bacteria (module M00364, partly present)]
1. Dimethylallyl diphosphate + Isopentenyl diphosphate <=> Geranyl diphosphate. Dimethylallyl diphosphate + Isopentenyl diphosphate <=> Diphosphate + Geranyl diphosphate (R01658, EC 2.5.1.1). Catalysed by geranylgeranyl diphosphate synthase, type I: MMAGJ_72080; geranylgeranyl diphosphate synthase, type II: MMAGJ_49670.
2. Geranyl diphosphate + Isopentenyl diphosphate <=> trans,trans-Farnesyl diphosphate. Geranyl diphosphate + Isopentenyl diphosphate <=> Diphosphate + trans,trans-Farnesyl diphosphate (R02003, EC 2.5.1.10). Catalysed by geranylgeranyl diphosphate synthase, type I: MMAGJ_72080; geranylgeranyl diphosphate synthase, type II: MMAGJ_49670.
3. trans,trans-Farnesyl diphosphate + Isopentenyl diphosphate <=> Geranylgeranyl diphosphate. trans,trans-Farnesyl diphosphate + Isopentenyl diphosphate <=> Diphosphate + Geranylgeranyl diphosphate (R02061, EC 2.5.1.29). Catalysed by geranylgeranyl diphosphate synthase, type I: MMAGJ_72080; geranylgeranyl diphosphate synthase, type II: MMAGJ_49670.

[C1-unit interconversion, prokaryotes (module M00140, partly present)]
1. Tetrahydrofolate <=> 5,10-Methylenetetrahydrofolate. Reaction R00945 (glyA1, glyA_1, glyA2, glyA_2), as in step 4 of module M00975.
2. 5,10-Methylenetetrahydrofolate <=> 5,10-Methenyltetrahydrofolate. 5,10-Methylenetetrahydrofolate + NADP+ <=> 5,10-Methenyltetrahydrofolate + NADPH (R01220, EC 1.5.1.5). Catalysed by methylenetetrahydrofolate dehydrogenase (NADP+) / methenyltetrahydrofolate cyclohydrolase: folD (MMAGJ_45630).
3. 5,10-Methenyltetrahydrofolate <=> 10-Formyltetrahydrofolate. 5,10-Methenyltetrahydrofolate + H2O <=> 10-Formyltetrahydrofolate + H+ (R01655, EC 3.5.4.9). Catalysed by methylenetetrahydrofolate dehydrogenase (NADP+) / methenyltetrahydrofolate cyclohydrolase: folD.
4. 10-Formyltetrahydrofolate <=> Tetrahydrofolate. Reaction R00943. No gene is listed for this step.

[Histidine degradation, histidine => N-formiminoglutamate => glutamate (module M00045, partly present)]
1. L-Histidine <=> Urocanate. L-Histidine <=> Urocanate + Ammonia (R01168, EC 4.3.1.3). Catalysed by histidine ammonia-lyase: hutH_1 (MMAGJ_17830), hutH_2 (MMAGJ_34040).
2. Urocanate <=> 4-Imidazolone-5-propanoate. 4-Imidazolone-5-propanoate <=> Urocanate + H2O (R02914, EC 4.2.1.49). Catalysed by urocanate hydratase: hutU_1 (MMAGJ_17850), hutU_2 (MMAGJ_34100).
3. 4-Imidazolone-5-propanoate <=> N-Formimino-L-glutamate. 4-Imidazolone-5-propanoate + H2O <=> N-Formimino-L-glutamate (R02288, EC 3.5.2.7). Catalysed by imidazolonepropionase: hutI (MMAGJ_17880).
4. N-Formimino-L-glutamate <=> N-Formyl-L-glutamate. Reaction R02286. No gene is listed for this step.
5. N-Formyl-L-glutamate <=> L-Glutamate. Reaction R00525. No gene is listed for this step.

[Isoleucine biosynthesis, pyruvate => 2-oxobutanoate (module M00535, partly present)]
1. Pyruvate <=> (R)-2-Methylmalate. Reaction R07399. No gene is listed for this step.
2. (R)-2-Methylmalate <=> 2-Methylmaleate. (R)-2-Methylmalate <=> 2-Methylmaleate + H2O (R03896, EC 4.2.1.35). Catalysed by 3-isopropylmalate/(R)-2-methylmalate dehydratase large subunit: leuC; 3-isopropylmalate/(R)-2-methylmalate dehydratase small subunit: leuD.
3. 2-Methylmaleate <=> D-erythro-3-Methylmalate. 2-Methylmaleate + H2O <=> D-erythro-3-Methylmalate (R03898, EC 4.2.1.35). Catalysed by 3-isopropylmalate/(R)-2-methylmalate dehydratase large subunit: leuC; 3-isopropylmalate/(R)-2-methylmalate dehydratase small subunit: leuD.
4. D-erythro-3-Methylmalate <=> 2-Oxobutanoate. 2-Oxobutanoate + CO2 + NADH + H+ <=> D-erythro-3-Methylmalate + NAD+ (R00994, EC 1.1.1.85). Catalysed by 3-isopropylmalate dehydrogenase: MMAGJ_15270, MMAGJ_21370, leuB.

[Molybdenum cofactor biosynthesis, GTP => molybdenum cofactor (module M00880, partly present)]
1. GTP <=> (8S)-3',8-Cyclo-7,8-dihydroguanosine 5'-triphosphate. GTP + S-Adenosyl-L-methionine + Reduced acceptor <=> (8S)-3',8-Cyclo-7,8-dihydroguanosine 5'-triphosphate + 5'-Deoxyadenosine + L-Methionine + Acceptor (R09394, EC 4.1.99.22). Catalysed by GTP 3',8-cyclase: moaA (MMAGJ_11360).
2. (8S)-3',8-Cyclo-7,8-dihydroguanosine 5'-triphosphate <=> Precursor Z. (8S)-3',8-Cyclo-7,8-dihydroguanosine 5'-triphosphate + H2O <=> Precursor Z + Diphosphate (R11372, EC 4.6.1.17). Catalysed by cyclic pyranopterin monophosphate synthase: moaC (MMAGJ_11410).
3. Precursor Z <=> Molybdopterin. Precursor Z + 2 Thiocarboxy-[sulfur-carrier protein] <=> Molybdopterin + 2 Sulfur-carrier protein (R09395, EC 2.8.1.12). Catalysed by molybdopterin synthase catalytic subunit: moaE (MMAGJ_11390).
4. Molybdopterin <=> Adenylated molybdopterin. Reaction R09726. No gene is listed for this step.
5. Adenylated molybdopterin <=> Molybdoenzyme molybdenum cofactor. Reaction R09735. No gene is listed for this step.

[Thiamine salvage pathway, HMP/HET => TMP (module M00899, partly present)]
1. 5-(2-Hydroxyethyl)-4-methylthiazole <=> 4-Methyl-5-(2-phosphooxyethyl)thiazole. Reaction R04448. No gene is listed for this step.
2. New starting compound: 4-Amino-5-hydroxymethyl-2-methylpyrimidine <=> 4-Amino-2-methyl-5-(phosphooxymethyl)pyrimidine. ATP + 4-Amino-5-hydroxymethyl-2-methylpyrimidine <=> ADP + 4-Amino-2-methyl-5-(phosphooxymethyl)pyrimidine (R03471, EC 2.7.1.49). Catalysed by hydroxymethylpyrimidine/phosphomethylpyrimidine kinase: thiD.
3. 4-Amino-2-methyl-5-(phosphooxymethyl)pyrimidine <=> 4-Amino-5-hydroxymethyl-2-methylpyrimidine diphosphate. Reaction R04509 (thiD), as in step 7 of module M00895.
4. 4-Amino-5-hydroxymethyl-2-methylpyrimidine diphosphate + 4-Methyl-5-(2-phosphooxyethyl)thiazole <=> Thiamin monophosphate. 4-Amino-5-hydroxymethyl-2-methylpyrimidine diphosphate + 4-Methyl-5-(2-phosphooxyethyl)thiazole <=> Diphosphate + Thiamin monophosphate (R03223, EC 2.5.1.3). Catalysed by thiamine-phosphate pyrophosphorylase: thiE.

[Polyamine biosynthesis, arginine => agmatine => putrescine => spermidine (module M00133, partly present)]
1. L-Arginine <=> Agmatine. L-Arginine <=> Agmatine + CO2 (R00566, EC 4.1.1.19). Catalysed by arginine decarboxylase: speA_1 (MMAGJ_30100), speA_2 (MMAGJ_30140).
2. Agmatine <=> Putrescine. Agmatine + H2O <=> Putrescine + Urea (R01157, EC 3.5.3.11). Catalysed by agmatinase: speB_4 (MMAGJ_65660).
3. New starting compound: S-Adenosyl-L-methionine <=> S-Adenosylmethioninamine. Reaction R00178. No gene is listed for this step.
4. S-Adenosylmethioninamine + Putrescine <=> Spermidine. Reaction R01920. No gene is listed for this step.

[GABA biosynthesis, eukaryotes, putrescine => GABA (module M00135, partly present)]
1. Putrescine <=> N-Acetylputrescine. Reaction R01156. No gene is listed for this step.
2. N-Acetylputrescine <=> N4-Acetylaminobutanal. N-Acetylputrescine + H2O + Oxygen <=> N4-Acetylaminobutanal + Ammonia + Hydrogen peroxide (R04025, EC 1.4.3.4). Catalysed by monoamine oxidase: MMAGJ_31260, MMAGJ_38910, MMAGJ_49730, MMAGJ_67710, aofH (MMAGJ_76040).
3. N4-Acetylaminobutanal <=> 4-Acetamidobutanoate. N4-Acetylaminobutanal + NAD+ + H2O <=> 4-Acetamidobutanoate + NADH + H+ (R05050, EC 1.2.1.3). Catalysed by aldehyde dehydrogenase (NAD+): MMAGJ_00670, MMAGJ_18830, MMAGJ_35640, MMAGJ_45560, MMAGJ_51660.
4. 4-Acetamidobutanoate <=> 4-Aminobutanoate. Reaction R01987. No gene is listed for this step.

[Glycogen degradation, glycogen => glucose-6P (module M00855, partly present)]
1. Starch <=> D-Glucose 1-phosphate. Starch + Orthophosphate <=> Amylose + D-Glucose 1-phosphate (R02111, EC 2.4.1.1). Catalysed by glycogen phosphorylase: MMAGJ_01840, MMAGJ_59130; 4-alpha-glucanotransferase: malQ (MMAGJ_67020).
2. D-Glucose 1-phosphate <=> D-Glucose 6-phosphate (R08639, EC 5.4.2.2). Catalysed by phosphoglucomutase: pgm.

[Further reactions]
3-Hydroxypropionyl-CoA <=> Propenoyl-CoA. 3-Hydroxypropionyl-CoA <=> Propenoyl-CoA + H2O (R03045, EC 4.2.1.17). Catalysed by enoyl-CoA hydratase: MMAGJ_06180, MMAGJ_52950, MMAGJ_61490, MMAGJ_77770; 3-hydroxyacyl-CoA dehydrogenase / enoyl-CoA hydratase / 3-hydroxybutyryl-CoA epimerase: MMAGJ_11790.
Propenoyl-CoA <=> Propanoyl-CoA. Propanoyl-CoA + NADP+ <=> Propenoyl-CoA + NADPH + H+ (R00919, EC 1.3.1.-). Catalysed by acrylyl-CoA reductase (NADPH): MMAGJ_50160.
Long-chain (3R)-3-hydroxyacyl-[acyl-carrier protein] => Long-chain trans-2-enoyl-[acyl-carrier protein]. Long-chain (3R)-3-hydroxyacyl-[acyl-carrier protein] <=> Long-chain trans-2-enoyl-[acyl-carrier protein] + H2O (R13260, EC 4.2.1.-). Catalysed by meromycolic acid (3R)-3-hydroxyacyl-[acyl-carrier protein] dehydratase HadB: MMAGJ_41930; meromycolic acid (3R)-3-hydroxyacyl-[acyl-carrier protein] dehydratase HadAB: MMAGJ_25670.
Long-chain trans-2-enoyl-[acyl-carrier protein] => Long-chain acyl-[acyl-carrier protein]. Long-chain acyl-[acyl-carrier protein] + NAD+ <=> Long-chain trans-2-enoyl-[acyl-carrier protein] + NADH + H+ (R13261, EC 1.3.1.118). Catalysed by meromycolic acid enoyl-[acyl-carrier protein] reductase: inhA (MMAGJ_61610).
Very-long-chain 3-oxoacyl-[acyl-carrier protein] => Very-long-chain (3R)-3-hydroxyacyl-[acyl-carrier protein]. Very-long-chain (3R)-3-hydroxyacyl-[acyl-carrier protein] + NADP+ <=> Very-long-chain 3-oxoacyl-[acyl-carrier protein] + NADPH + H+ (R13263, EC 1.1.1.-). Catalysed by meromycolic acid 3-oxoacyl-[acyl-carrier protein] reductase: fabG_8 (MMAGJ_61600).
Very-long-chain (3R)-3-hydroxyacyl-[acyl-carrier protein] => Very-long-chain trans-2-enoyl-[acyl-carrier protein]. Very-long-chain (3R)-3-hydroxyacyl-[acyl-carrier protein] <=> Very-long-chain trans-2-enoyl-[acyl-carrier protein] + H2O (R13264, EC 4.2.1.-). Catalysed by meromycolic acid (3R)-3-hydroxyacyl-[acyl-carrier protein] dehydratase HadB: MMAGJ_41930; meromycolic acid (3R)-3-hydroxyacyl-[acyl-carrier protein] dehydratase HadAB: MMAGJ_25670.
Very-long-chain trans-2-enoyl-[acyl-carrier protein] => Very-long-chain acyl-[acyl-carrier protein]. Very-long-chain acyl-[acyl-carrier protein] + NAD+ <=> Very-long-chain trans-2-enoyl-[acyl-carrier protein] + NADH + H+ (R13265, EC 1.3.1.118). Catalysed by meromycolic acid enoyl-[acyl-carrier protein] reductase: inhA.
Ultra-long-chain mono-unsaturated 3-oxo-fatty acyl-[acyl-carrier protein] <=> Ultra-long-chain mono-unsaturated (3R)-3-hydroxyacyl-[acyl-carrier protein]. Ultra-long-chain mono-unsaturated (3R)-3-hydroxyacyl-[acyl-carrier protein] + NADP+ <=> Ultra-long-chain mono-unsaturated 3-oxo-fatty acyl-[acyl-carrier protein] + NADPH + H+ (R13267, EC 1.1.1.-). Catalysed by meromycolic acid 3-oxoacyl-[acyl-carrier protein] reductase: fabG_8.
Ultra-long-chain mono-unsaturated (3R)-3-hydroxyacyl-[acyl-carrier protein] <=> Ultra-long-chain mono-unsaturated trans-2-enoyl-[acyl-carrier protein]. Ultra-long-chain mono-unsaturated (3R)-3-hydroxyacyl-[acyl-carrier protein] <=> Ultra-long-chain mono-unsaturated trans-2-enoyl-[acyl-carrier protein] + H2O (R13268, EC 4.2.1.-). Catalysed by meromycolic acid (3R)-3-hydroxyacyl-[acyl-carrier protein] dehydratase HadB: MMAGJ_41930; meromycolic acid (3R)-3-hydroxyacyl-[acyl-carrier protein] dehydratase HadAB: MMAGJ_25670.
Ultra-long-chain mono-unsaturated trans-2-enoyl-[acyl-carrier protein] <=> Ultra-long-chain mono-unsaturated acyl-[acyl-carrier protein]. Ultra-long-chain mono-unsaturated acyl-[acyl-carrier protein] + NAD+ <=> Ultra-long-chain mono-unsaturated trans-2-enoyl-[acyl-carrier protein] + NADH + H+ (R13269, EC 1.3.1.118). Catalysed by meromycolic acid enoyl-[acyl-carrier protein] reductase: inhA.
Ultra-long-chain di-unsaturated acyl-[acyl-carrier protein] + Malonyl-[acyl-carrier protein] <=> Ultra-long-chain di-unsaturated 3-oxo-fatty acyl-[acyl-carrier protein]. Ultra-long-chain di-unsaturated acyl-[acyl-carrier protein] + Malonyl-[acyl-carrier protein] <=> Ultra-long-chain di-unsaturated 3-oxo-fatty acyl-[acyl-carrier protein] + CO2 + Acyl-carrier protein (R13270, EC 2.3.1.294). Catalysed by meromycolic acid 3-oxoacyl-[acyl-carrier protein] synthase II: MMAGJ_40560, MMAGJ_73570.
Ultra-long-chain di-unsaturated 3-oxo-fatty acyl-[acyl-carrier protein] <=> Ultra-long-chain di-unsaturated (3R)-3-hydroxyacyl-[acyl-carrier protein]. Ultra-long-chain di-unsaturated (3R)-3-hydroxyacyl-[acyl-carrier protein] + NADP+ <=> Ultra-long-chain di-unsaturated 3-oxo-fatty acyl-[acyl-carrier protein] + NADPH + H+ (R13271, EC 1.1.1.-). Catalysed by meromycolic acid 3-oxoacyl-[acyl-carrier protein] reductase: fabG_8.
Ultra-long-chain di-unsaturated (3R)-3-hydroxyacyl-[acyl-carrier protein] <=> Ultra-long-chain di-unsaturated trans-2-enoyl-[acyl-carrier protein]. Ultra-long-chain di-unsaturated (3R)-3-hydroxyacyl-[acyl-carrier protein] <=> Ultra-long-chain di-unsaturated trans-2-enoyl-[acyl-carrier protein] + H2O (R13272, EC 4.2.1.-). Catalysed by meromycolic acid (3R)-3-hydroxyacyl-[acyl-carrier protein] dehydratase HadB: MMAGJ_41930.
Ultra-long-chain di-unsaturated trans-2-enoyl-[acyl-carrier protein] <=> Ultra-long-chain di-unsaturated acyl-[acyl-carrier protein]. Ultra-long-chain di-unsaturated acyl-[acyl-carrier protein] + NAD+ <=> Ultra-long-chain di-unsaturated trans-2-enoyl-[acyl-carrier protein] + NADH + H+ (R13273, EC 1.3.1.118). Catalysed by meromycolic acid enoyl-[acyl-carrier protein] reductase: inhA.
OPC8-CoA <=> trans-2-Enoyl-OPC8-CoA. OPC8-CoA + FAD <=> trans-2-Enoyl-OPC8-CoA + FADH2 (R07888, EC 1.3.3.6). Catalysed by acyl-CoA oxidase: MMAGJ_75050.
3-Oxo-OPC8-CoA <=> OPC6-CoA. OPC6-CoA + Acetyl-CoA <=> CoA + 3-Oxo-OPC8-CoA (R07891, EC 2.3.1.16). Catalysed by acetyl-CoA acyltransferase: MMAGJ_34290, MMAGJ_34700, MMAGJ_01000, MMAGJ_05030, ltp1, MMAGJ_56400, MMAGJ_60010.
OPC6-CoA <=> trans-2-Enoyl-OPC6-CoA. OPC6-CoA + FAD <=> trans-2-Enoyl-OPC6-CoA + FADH2 (R07892, EC 1.3.3.6). Catalysed by acyl-CoA oxidase: MMAGJ_75050.
3-Oxo-OPC6-CoA <=> OPC4-CoA. OPC4-CoA + Acetyl-CoA <=> CoA + 3-Oxo-OPC6-CoA (R07895, EC 2.3.1.16). Catalysed by acetyl-CoA acyltransferase: MMAGJ_34290, MMAGJ_34700, MMAGJ_01000, MMAGJ_05030, ltp1, MMAGJ_56400, MMAGJ_60010.
OPC4-CoA <=> trans-2-Enoyl-OPC4-CoA. OPC4-CoA + FAD <=> trans-2-Enoyl-OPC4-CoA + FADH2 (R07896, EC 1.3.3.6). Catalysed by acyl-CoA oxidase: MMAGJ_75050.
3-Oxo-OPC4-CoA <=> (+)-7-Isojasmonic acid CoA. (+)-7-Isojasmonic acid CoA + Acetyl-CoA <=> CoA + 3-Oxo-OPC4-CoA (R07899, EC 2.3.1.16). Catalysed by acetyl-CoA acyltransferase: MMAGJ_34290, MMAGJ_34700, MMAGJ_01000, MMAGJ_05030, ltp1, MMAGJ_56400, MMAGJ_60010.
(R)-3-Hydroxybutanoyl-CoA <=> Crotonoyl-CoA. (R)-3-Hydroxybutanoyl-CoA <=> Crotonoyl-CoA + H2O (R03027, EC 4.2.1.55). Catalysed by 3-hydroxybutyryl-CoA dehydratase: MMAGJ_17030.
(2S)-Ethylmalonyl-CoA <=> (2R)-Ethylmalonyl-CoA (R09979, EC 5.1.99.1). Catalysed by methylmalonyl-CoA/ethylmalonyl-CoA epimerase: mce.
2-Oxoglutarate <=> L-Glutamate. L-Glutamate + NADP+ + H2O <=> 2-Oxoglutarate + Ammonia + NADPH + H+ (R00248, EC 1.4.1.13, 1.4.1.3, 1.4.1.4). Catalysed by glutamate dehydrogenase (NAD(P)+): gdhA (MMAGJ_15480), MMAGJ_30060; glutamate dehydrogenase (NADP+): MMAGJ_07500; glutamate synthase (NADPH) large chain: MMAGJ_27740, MMAGJ_62570; glutamate synthase (NADPH) small chain: gltD (MMAGJ_27750), MMAGJ_62580.
5'-Methylthioadenosine <=> 5-Methylthio-D-ribose. 5'-Methylthioadenosine + H2O <=> Adenine + 5-Methylthio-D-ribose (R01401, EC 3.2.2.9). Catalysed by adenosylhomocysteine nucleosidase: mtnN (MMAGJ_49100).
5'-Methylthioadenosine <=> S-Methyl-5-thio-D-ribose 1-phosphate. 5'-Methylthioadenosine + Orthophosphate <=> Adenine + S-Methyl-5-thio-D-ribose 1-phosphate (R01402, EC 2.4.2.28). Catalysed by 5'-methylthioadenosine phosphorylase: mtnP (MMAGJ_39360); purine-nucleoside/S-methyl-5'-thioadenosine phosphorylase / adenosine deaminase: MMAGJ_71910.
Cobalt-sirohydrochlorin <=> Cobalt-factor III. Cobalt-sirohydrochlorin + S-Adenosyl-L-methionine <=> Cobalt-factor III + S-Adenosyl-L-homocysteine (R05808, EC 2.1.1.151). Catalysed by precorrin-2 C20-methyltransferase / precorrin-3B C17-methyltransferase: MMAGJ_70720.
Cobalt-precorrin 4 <=> Cobalt-precorrin 5A. Cobalt-precorrin 4 + S-Adenosyl-L-methionine <=> Cobalt-precorrin 5A + S-Adenosyl-L-homocysteine (R05810, EC 2.1.1.271). Catalysed by precorrin-4/cobalt-precorrin-4 C11-methyltransferase: cobM.
Cobalt-precorrin 6 <=> Cobalt-dihydro-precorrin 6. Cobalt-precorrin 6 + NADH + H+ <=> Cobalt-dihydro-precorrin 6 + NAD+ (R05812, EC 1.3.1.106). Catalysed by precorrin-6A/cobalt-precorrin-6A reductase: cobK.
Cobalt-dihydro-precorrin 6 <=> Cobalt-precorrin 7. Cobalt-dihydro-precorrin 6 + S-Adenosyl-L-methionine <=> Cobalt-precorrin 7 + S-Adenosyl-L-homocysteine + CO2 (R07774, EC 2.1.1.196). Catalysed by precorrin-6B C5,15-methyltransferase / cobalt-precorrin-6B C5,C15-methyltransferase: cobL.
Cobalt-precorrin 7 <=> Cobalt-precorrin 8. Cobalt-precorrin 7 + S-Adenosyl-L-methionine <=> Cobalt-precorrin 8 + S-Adenosyl-L-homocysteine (R07775, EC 2.1.1.289). Catalysed by precorrin-6B C5,15-methyltransferase / cobalt-precorrin-6B C5,C15-methyltransferase: cobL.
Cobalt-precorrin 8 <=> Cobyrinate (R05814, EC 5.4.99.60). Catalysed by precorrin-8X/cobalt-precorrin-8 methylmutase: cobH.
Cobyrinate <=> Cob(II)yrinate a,c diamide. Cobyrinate + 2 L-Glutamine + 2 ATP + 2 H2O <=> Cob(II)yrinate a,c diamide + 2 L-Glutamate + 2 ADP + 2 Orthophosphate (R05815, EC 6.3.5.11). Catalysed by cobyrinic acid a,c-diamide synthase: cobB_1.
trans-Anhydromevalonate 5-phosphate <=> Isopentenyl phosphate. trans-Anhydromevalonate 5-phosphate <=> Isopentenyl phosphate + CO2 (R12895, EC 4.1.1.126). Catalysed by flavin prenyltransferase: ubiX (MMAGJ_34590), MMAGJ_45140.
(5S,6S)-6-Amino-5-hydroxycyclohexa-1,3-diene-1-carboxylate <=> (1R,6S)-6-Amino-5-oxocyclohex-2-ene-1-carboxylate (R09707, EC 5.3.3.17). Catalysed by trans-2,3-dihydro-3-hydroxyanthranilate isomerase: MMAGJ_17520.
5-Methylphenazine-1-carboxylate <=> Pyocyanine. 5-Methylphenazine-1-carboxylate + NADH + Oxygen <=> Pyocyanine + NAD+ + CO2 + H2O (R11346, EC 1.14.13.218). Catalysed by 5-methylphenazine-1-carboxylate 1-monooxygenase: MMAGJ_70400.
L-2-Aminoadipate 6-semialdehyde <=> L-2-Aminoadipate (R13037). Catalysed by L-aminoadipate-semialdehyde dehydrogenase: MMAGJ_46590.
Hydroxypyruvate <=> D-Glycerate. D-Glycerate + NAD+ <=> Hydroxypyruvate + NADH + H+ (R01388, EC 1.1.1.26). Catalysed by glyoxylate reductase: MMAGJ_50770.
D-Glycerate <=> 2-Phospho-D-glycerate. D-Glycerate + ATP <=> 2-Phospho-D-glycerate + ADP (R08572, EC 2.7.1.165). Catalysed by glycerate 2-kinase: MMAGJ_55320, glxK (MMAGJ_63530).
D-Ribulose 1,5-bisphosphate <=> 2-Phosphoglycolate + 3-Phospho-D-glycerate. D-Ribulose 1,5-bisphosphate + Oxygen <=> 3-Phospho-D-glycerate + 2-Phosphoglycolate (R03140, EC 4.1.1.39). Catalysed by ribulose-bisphosphate carboxylase large chain: cbbL; ribulose-bisphosphate carboxylase small chain: MMAGJ_36290.
2-Phosphoglycolate <=> Glycolate. 2-Phosphoglycolate + H2O <=> Glycolate + Orthophosphate (R01334, EC 3.1.3.18). Catalysed by phosphoglycolate phosphatase: MMAGJ_08680, MMAGJ_19150, MMAGJ_72830.
Glycolate + Oxygen <=> Glyoxylate + Hydrogen peroxide (R00475, EC 1.1.3.15). Catalysed by glycolate dehydrogenase FAD-linked subunit: MMAGJ_03260, MMAGJ_18970.
